AGORA2 Escherichia coli O127 H6 str E2348 69: Cell wall biosynthesis
Organism: Escherichia coli O127 H6 str E2348 69
36 reactions and 21 genes.

1. Ethanolamine ammonia-lyase (ETHAAL), EC 4.3.1.7
   Ethanolamine => Acetaldehyde + Ammonium  (cytosol)
   Genes: E2348C_RS14375
   Rhea 15316; KEGG R00749; MetaNetX MNXR97968

2. glucosamine-1-phosphate N-acetyltransferase (G1PACT), EC 2.3.1.157
   Acetyl-CoA + D-Glucosamine 1-phosphate => N-Acetyl-D-glucosamine 1-phosphate + Coenzyme A + proton  (cytosol)
   Genes: 574521.7.4120_5_4.peg
   MetaNetX MNXR2417

3. glutamine synthetase (uaaAgld) (GLNSP1), EC 6.3.1.2
   ATP + Ammonium + Undecaprenyl-diphospho-N-acetylmuramoyl-(N-acetylglucosamine)-L-alanyl-D-glutamyl-L-lysyl-D-alanyl-D-alanine => ADP + proton + hydrogenphosphate + Undecaprenyl-diphospho-N-acetylmuramoyl-(N-acetylglucosamine)-L-alanyl-D-glutaminyl-L-lysyl-D-alanyl-D-alanine  (cytosol)
   Genes: E2348C_RS22435
   MetaNetX MNXR83019

4. 3-hydroxybutyryl-CoA dehydrogenase (HBCD), EC 1.1.1.157
   3-hydroxyadipyl-CoA + Nicotinamide adenine dinucleotide => 2 proton + Nicotinamide adenine dinucleotide - reduced + 3-Oxoadipyl-CoA  (cytosol)

5. Hexadecanoyl(palmitoyl)-glycerol-3-phosphate O-acyltransferase (HDG3PACT)
   Glycerol 3-phosphate + fa6coa,Iso-C16:0 CoA Isohexadecanoyl-CoA <=> 1-hexadecanoyl-sn-glycerol 3-phosphate + Coenzyme A  (cytosol)
   Genes: E2348C_RS23460 or (E2348C_RS06305 and E2348C_RS17995)
   MetaNetX MNXR80496

6. phosphoglucosamine mutase (PGAMT), EC 5.4.2.10
   D-Glucosamine 1-phosphate <=> D-Glucosamine 6-phosphate  (cytosol)
   Genes: 574521.7.3529_3.peg
   MetaNetX MNXR4183

7. Stearoyl-glycerol-3-phosphate O-acyltransferase (SGAT)
   Glycerol 3-phosphate + Stearoyl-CoA (n-C18:0CoA) => 1-octadecanoyl-sn-glycerol 3-phosphate + Coenzyme A  (cytosol)
   Genes: E2348C_RS23460 or (E2348C_RS17995 and E2348C_RS06305)
   MetaNetX MNXR92341

8. Tetradecanoyl-CoA(myristoyl)-glycerol-3-phosphate O-acyltransferase (TDG3PACT)
   Glycerol 3-phosphate + Tetradecanoyl-CoA (n-C14:0CoA) <=> 1-tetradecanoyl-sn-glycerol 3-phosphate + Coenzyme A  (cytosol)
   Genes: E2348C_RS23460 or (E2348C_RS06305 and E2348C_RS17995)
   MetaNetX MNXR28660

9. dTDP-4-amino-4,6-dideoxy-D-glucose transaminase (TDPAGTA), EC 2.6.1.59
   dTDP-4-dehydro-6-deoxy-alpha-D-glucose(2-) + L-glutamate => 2-Oxoglutarate + dTDP-4-amino-4,6-dideoxy-D-galactose  (cytosol)
   Genes: E2348C_RS21945
   MetaNetX MNXR76035

10. dTDP-4-amino-4,6-dideoxy-D-glucose acetyltransferase (TDPADGAT), EC 2.3.1.210
   Acetyl-CoA + dTDP-4-amino-4,6-dideoxy-D-galactose => Coenzyme A + dTDP-4-acetamido-4,6-dideoxy-D-galactose + proton  (cytosol)
   Genes: E2348C_RS21940
   MetaNetX MNXR94268

11. DTDP-4-Dehydrorhamnose 3, 5-Epimerase (TDPDRE), EC 5.1.3.13
   dTDP-4-dehydro-6-deoxy-alpha-D-glucose(2-) => dTDP-4-dehydro-6-deoxy-L-mannose(2-)  (cytosol)
   MetaNetX MNXR74752

12. myristoyl-lipoteichoic acid synthesis (n=24), linked, N-acetylglucosamine substituted (TECA5S140), EC 2.7.8.-
   Myristoyllipoteichoic acid (n=24), linked, unsubstituted + 24 UDP-N-acetyl-alpha-D-glucosamine(2-) <=> 24 proton + Myristoyllipoteichoic acid (n=24), linked, N-acetyl-D-glucosamine + 24 UDP  (cytosol)
   Genes: E2348C_RS21910
   MetaNetX MNXR67455

13. palmitoyl-lipoteichoic acid synthesis (n=24), linked, N-acetylglucosamine substituted (TECA5S160), EC 2.7.8.-
   Palmitoyllipoteichoic acid (n=24), linked, unsubstituted + 24 UDP-N-acetyl-alpha-D-glucosamine(2-) <=> 24 proton + Palmitoyllipoteichoic acid (n=24), linked, N-acetyl-D-glucosamine + 24 UDP  (cytosol)
   Genes: E2348C_RS21910
   MetaNetX MNXR67454

14. stearoyl-lipoteichoic acid synthesis (n=24), linked, N-acetylglucosamine substituted (TECA5S180), EC 2.7.8.-
   Stearoyllipoteichoic acid (n=24), linked, unsubstituted + 24 UDP-N-acetyl-alpha-D-glucosamine(2-) <=> 24 proton + Stearoyllipoteichoic acid (n=24), linked, N-acetyl-D-glucosamine + 24 UDP  (cytosol)
   Genes: E2348C_RS21910
   MetaNetX MNXR67456

15. anteisopentadecanoyl-lipoteichoic acid synthesis (n=24), linked, N-acetylglucosamine substituted (TECA5SAI15), EC 2.7.8.-
   Anteisopentadecanoyllipoteichoic acid (n=24), linked, unsubstituted + 24 UDP-N-acetyl-alpha-D-glucosamine(2-) <=> Anteisopentadecanoyllipoteichoic acid (n=24), linked, N-acetyl-D-glucosamine + 24 proton + 24 UDP  (cytosol)
   Genes: E2348C_RS21910
   MetaNetX MNXR67461

16. anteisoheptadecanoyl-lipoteichoic acid synthesis (n=24), linked, N-acetylglucosamine substituted (TECA5SAI17), EC 2.7.8.-
   Anteisoheptadecanoyllipoteichoic acid (n=24), linked, unsubstituted + 24 UDP-N-acetyl-alpha-D-glucosamine(2-) <=> Anteisoheptadecanoyllipoteichoic acid (n=24), linked, N-acetyl-D-glucosamine + 24 proton + 24 UDP  (cytosol)
   Genes: E2348C_RS21910
   MetaNetX MNXR67458

17. isotetradecanoyl-lipoteichoic acid synthesis (n=24), linked, N-acetylglucosamine substituted (TECA5SI14), EC 2.7.8.-
   Isotetradecanoyllipoteichoic acid (n=24), linked, unsubstituted + 24 UDP-N-acetyl-alpha-D-glucosamine(2-) <=> 24 proton + Isotetradecanoyllipoteichoic acid (n=24), linked, N-acetyl-D-glucosamine + 24 UDP  (cytosol)
   Genes: E2348C_RS21910
   MetaNetX MNXR67459

18. isopentadecanoyl-lipoteichoic acid synthesis (n=24), linked, N-acetylglucosamine substituted (TECA5SI15), EC 2.7.8.-
   Isopentadecanoyllipoteichoic acid (n=24), linked, unsubstituted + 24 UDP-N-acetyl-alpha-D-glucosamine(2-) <=> 24 proton + Isopentadecanoyllipoteichoic acid (n=24), linked, N-acetyl-D-glucosamine + 24 UDP  (cytosol)
   Genes: E2348C_RS21910
   MetaNetX MNXR67460

19. isohexadecanoyl-lipoteichoic acid synthesis (n=24), linked, N-acetylglucosamine substituted (TECA5SI16), EC 2.7.8.-
   Isohexadecanoyllipoteichoic acid (n=24), linked, unsubstituted + 24 UDP-N-acetyl-alpha-D-glucosamine(2-) <=> 24 proton + Isohexadecanoyllipoteichoic acid (n=24), linked, N-acetyl-D-glucosamine + 24 UDP  (cytosol)
   Genes: E2348C_RS21910
   MetaNetX MNXR67462

20. isoheptadecanoyl-lipoteichoic acid synthesis (n=24), linked, N-acetylglucosamine substituted (TECA5SI17), EC 2.7.8.-
   Isoheptadecanoyllipoteichoic acid (n=24), linked, unsubstituted + 24 UDP-N-acetyl-alpha-D-glucosamine(2-) <=> 24 proton + Isoheptadecanoyllipoteichoic acid (n=24), linked, N-acetyl-D-glucosamine + 24 UDP  (cytosol)
   Genes: E2348C_RS21910
   MetaNetX MNXR67457

21. UDP-N-acetylenolpyruvoylglucosamine reductase (UAPGR), EC 1.1.1.158
   proton + Nicotinamide adenine dinucleotide phosphate - reduced + UDP-N-acetyl-3-O-(1-carboxyvinyl)-D-glucosamine => Nicotinamide adenine dinucleotide phosphate + UDP-N-acetylmuramate  (cytosol)
   Genes: E2348C_RS23025
   MetaNetX MNXR55988

22. UDP-N-acetylmuramoyl-L-alanine synthetase (UAMAS), EC 6.3.2.8
   L-alanine + ATP + UDP-N-acetylmuramate => ADP + proton + hydrogenphosphate + UDP-N-acetylmuramoyl-L-alanine  (cytosol)
   Genes: E2348C_RS00495
   MetaNetX MNXR55986

23. UDP-N-acetylmuramoyl-L-alanyl-D-glutamate synthetase (UAMAGS), EC 6.3.2.9
   ATP + D-Glutamate + UDP-N-acetylmuramoyl-L-alanine => ADP + proton + hydrogenphosphate + UDP-N-acetylmuramoyl-L-alanyl-D-glutamate  (cytosol)
   Genes: E2348C_RS00480
   MetaNetX MNXR5205

24. UDP-N-acetylmuramoyl-L-alanyl-D-glutamyl-meso-2,6-diaminopimelate synthetase (UAAGDS), EC 6.3.2.13
   meso-2,6-Diaminoheptanedioate + ATP + UDP-N-acetylmuramoyl-L-alanyl-D-glutamate => ADP + proton + hydrogenphosphate + UDP-N-acetylmuramoyl-L-alanyl-D-gamma-glutamyl-meso-2,6-diaminopimelate  (cytosol)
   Genes: E2348C_RS00465
   MetaNetX MNXR5186

25. UDP-N-acetylmuramoyl-L-alanyl-D-glutamyl-meso-2,6-diaminopimeloyl-D-alanyl-D-alanine synthetase (UGMDDS), EC 6.3.2.15
   D-Alanyl-D-alanine + ATP + UDP-N-acetylmuramoyl-L-alanyl-D-gamma-glutamyl-meso-2,6-diaminopimelate => ADP + proton + hydrogenphosphate + UDP-N-acetylmuramoyl-L-alanyl-D-glutamyl-meso-2,6-diaminopimeloyl-D-alanyl-D-alanine  (cytosol)
   MetaNetX MNXR5251

26. phospho-N-acetylmuramoyl-pentapeptide-transferase (meso-2,6-diaminopimelate) (PAPPT3), EC 2.7.8.13
   Undecaprenyl phosphate + UDP-N-acetylmuramoyl-L-alanyl-D-glutamyl-meso-2,6-diaminopimeloyl-D-alanyl-D-alanine => Undecaprenyl-diphospho-N-acetylmuramoyl-L-alanyl-D-glutamyl-meso-2,6-diaminopimeloyl-D-alanyl-D-alanine + UMP  (cytosol)
   Genes: E2348C_RS00475
   MetaNetX MNXR4101

27. UDP-N-acetylglucosamine-N-acetylmuramyl-(pentapeptide)pyrophosphoryl-undecaprenol N-acetylglucosamine transferase (UAGPT3), EC 2.4.1.227
   UDP-N-acetyl-alpha-D-glucosamine(2-) + Undecaprenyl-diphospho-N-acetylmuramoyl-L-alanyl-D-glutamyl-meso-2,6-diaminopimeloyl-D-alanyl-D-alanine => proton + Undecaprenyl-diphospho-N-acetylmuramoyl-(N-acetylglucosamine)-L-ala-D-glu-meso-2,6-diaminopimeloyl-D-ala-D-ala + UDP  (cytosol)
   Genes: E2348C_RS00490
   MetaNetX MNXR55985

28. glutamine synthetase (uaagmda) (GLNSP3), EC 6.3.1.2
   ATP + Ammonium + Undecaprenyl-diphospho-N-acetylmuramoyl-(N-acetylglucosamine)-L-ala-D-glu-meso-2,6-diaminopimeloyl-D-ala-D-ala => ADP + proton + hydrogenphosphate + Undecaprenyl-diphospho-N-acetylmuramoyl-(N-acetylglucosamine)-L-alanyl-D-glutaminyl-meso-2,6-diaminopimeloyl-D-alanyl-D-alanine  (cytosol)
   Genes: E2348C_RS22435
   MetaNetX MNXR83021

29. Peptidoglycan subunit synthesis (PEPGLY)
   Peptidoglycan polymer (n-1 subunits) + proton + Undecaprenyl-diphospho-N-acetylmuramoyl-(N-acetylglucosamine)-L-ala-D-glu-meso-2,6-diaminopimeloyl-D-ala-D-ala => Peptidoglycan polymer (n subunits) + Carbon dioxide + Undecaprenyl diphosphate  (cytosol)
   Genes: E2348C_RS00785 or E2348C_RS19535
   MetaNetX MNXR67415

30. undecaprenyl-diphosphatase (UDCPDP), EC 3.6.1.27
   Water + Undecaprenyl diphosphate => proton + hydrogenphosphate + Undecaprenyl phosphate  (cytosol)
   Genes: E2348C_RS17985
   MetaNetX MNXR55989

31. UDP-N-acetylglucosamine:undecaprenylphosphate N-acetylglucosamine -1-phosphate transferase (ACGAMT), EC 2.7.8.33
   UDP-N-acetyl-alpha-D-glucosamine(2-) + Undecaprenyl phosphate => UMP + Undecaprenyl diphospho N-acetyl-glucosamine  (cytosol)
   Genes: E2348C_RS21910
   MetaNetX MNXR81467

32. phospho-N-acetylmuramoyl-pentapeptide-transferase (gamma-glutamate) (PAPPT2), EC 2.7.8.13
   UDP-N-acetylmuramoyl-L-alanyl-gamma-D-glutamyl-L-lysyl-D-alanyl-D-alanine + Undecaprenyl phosphate => Undecaprenyl-diphospho-N-acetylmuramoyl-L-alanyl-gamma-D-glutamyl-L-lysyl-D-alanyl-D-alanine + UMP  (cytosol)
   Genes: E2348C_RS00475
   MetaNetX MNXR55822

33. UDP-N-acetylglucosamine-N-acetylmuramyl-(pentapeptide)pyrophosphoryl-undecaprenol N-acetylglucosamine transferase (UAGPT2), EC 2.4.1.227
   Undecaprenyl-diphospho-N-acetylmuramoyl-L-alanyl-gamma-D-glutamyl-L-lysyl-D-alanyl-D-alanine + UDP-N-acetyl-alpha-D-glucosamine(2-) => proton + Undecaprenyl-diphospho-N-acetylmuramoyl-(N-acetylglucosamine)-L-alanyl-gamma-D-glutamyl-L-lysyl-D-alanyl-D-alanine + UDP  (cytosol)
   Genes: E2348C_RS00490
   MetaNetX MNXR55984

34. glutamine synthetase (uaaGgla) (GLNSP2), EC 6.3.1.2
   ATP + Ammonium + Undecaprenyl-diphospho-N-acetylmuramoyl-(N-acetylglucosamine)-L-alanyl-gamma-D-glutamyl-L-lysyl-D-alanyl-D-alanine => ADP + proton + hydrogenphosphate + Undecaprenyl-diphospho-N-acetylmuramoyl-(N-acetylglucosamine)-L-alanyl-D-isoglutaminyl-L-lysyl-D-alanyl-D-alanine  (cytosol)
   Genes: E2348C_RS22435
   MetaNetX MNXR83020

35. Undecaprenyl diphosphate synthase (UDCPDPS), EC 2.5.1.31
   Farnesyl diphosphate + 8 Isopentenyl diphosphate => 8 Diphosphate + Undecaprenyl diphosphate  (cytosol)
   Genes: E2348C_RS00925
   MetaNetX MNXR55990

36. URFGTT, EC 2.1.1.-
   2-Octaprenyl-6-methoxy-1,4-benzoquinone + S-Adenosyl-L-methionine => 2-Octaprenyl-3-methyl-6-methoxy-1,4-benzoquinone + S-Adenosyl-L-homocysteine + proton  (cytosol)
   Genes: 574521.7.4230_13.peg
   MetaNetX MNXR56039